One subsystem of model (mjenior/Klebsiella_2021), a genome-scale metabolic model of Klebsiella pneumoniae subsp. pneumoniae MGH 78578: 3 reactions and 7 genes.
The model file names no subsystems; reactions are grouped by the subsystem or pathway that their identifiers have in BiGG, VMH, KEGG or MetaCyc, so a group may be only a fragment of its pathway.

1. 2-Oxogluterate dehydrogenase, EC 1.2.1.52, 2.3.1.61, 1.8.1.4, 1.2.4.2
   2-Oxoglutarate + CoA + NAD+ -> CO2 + NADH + Succinyl-CoA  (cytosol)
   Genes: sucA [KPN_00732] and lpdA [KPN_00120] and sucB [KPN_00733]
   Rhea 27789, 27788; KEGG R08549; MetaNetX MNXR95655

2. Succinyl-CoA synthetase (ADP-forming), EC 6.2.1.5
   ATP C10H12N5O13P3 + CoA + Succinate <-> ADP C10H12N5O10P2 + Phosphate + Succinyl-CoA  (cytosol)
   Genes: sucC [KPN_00734] and sucD [KPN_00735]
   Rhea 17664, 17663; KEGG R00405; MetaNetX MNXR104635

3. Fumarase, EC 4.2.1.2
   Fumarate + H2O <-> L-Malate  (cytosol)
   Genes: fumA [KPN_01516] or fumC [KPN_01517]
   Rhea 12463, 12461; KEGG R01082; MetaNetX MNXR99705

Subsystem: Citric Acid Cycle